Cardiolipin Biosynthesis CL(20:5(5Z,8Z,11Z,14Z,17Z)/20:2(11Z,14Z)/18:0/14:0) (PW248963)

Organism: Homo sapiens
Category: Metabolic

Summary:
Cardiolipin (CL) is an important component of the inner mitochondrial membrane where it constitutes about 20% of the total lipid composition. It is essential for the optimal function of numerous enzymes that are involved in mitochondrial energy metabolism (Wikipedia). Cardiolipin biosynthesis occurs mainly in the mitochondria, but there also exists an alternative synthesis route for CDP-diacylglycerol that takes place in the endoplasmic reticulum. This second route may supplement this pathway. All membrane-localized enzymes are coloured dark green in the image. First, dihydroxyacetone phosphate (or glycerone phosphate) from glycolysis is used by the cytosolic enzyme glycerol-3-phosphate dehydrogenase [NAD(+)] to synthesize sn-glycerol 3-phosphate. Second, the mitochondrial outer membrane enzyme glycerol-3-phosphate acyltransferase esterifies an acyl-group to the sn-1 position of sn-glycerol 3-phosphate to form 1-acyl-sn-glycerol 3-phosphate (lysophosphatidic acid or LPA). Third, the enzyme 1-acyl-sn-glycerol-3-phosphate acyltransferase converts LPA into phosphatidic acid (PA or 1,2-diacyl-sn-glycerol 3-phosphate) by esterifying an acyl-group to the sn-2 position of the glycerol backbone. PA is then transferred to the inner mitochondrial membrane to continue cardiolipin synthesis. Fourth, magnesium-dependent phosphatidate cytidylyltransferase catalyzes the conversion of PA into CDP-diacylglycerol. Fifth, CDP-diacylglycerol--glycerol-3-phosphate 3-phosphatidyltransferase synthesizes phosphatidylglycerophosphate (PGP). Sixth, phosphatidylglycerophosphatase and protein-tyrosine phosphatase dephosphorylates PGP to form phosphatidylglycerol (PG). Last, cardiolipin synthase catalyzes the synthesis of cardiolipin by transferring a phosphatidyl group from a second CDP-diacylglycerol to PG. It requires a divalent metal cation cofactor.

Reactions among these elements:
1. Dihydroxyacetone phosphate + NADH => Glycerol 3-phosphate + NAD; enzyme: Glycerol-3-phosphate dehydrogenase [NAD(+)], cytoplasmic (GPD1)
2. Eicosapentaenoyl-CoA + Glycerol 3-phosphate => Coenzyme A + LysoPA(20:5(5Z,8Z,11Z,14Z,17Z)/0:0); enzyme: Glycerol-3-phosphate acyltransferase (GPAM)

Proteins:
Glycerol-3-phosphate dehydrogenase [NAD(+)], cytoplasmic (GPD1, P21695); 1-Acyl-sn-glycerol-3-phosphate acyltransferase epsilon (AGPAT5, Q9NUQ2); Phosphatidate cytidylyltransferase 2 (CDS2, O95674); CDP-diacylglycerol--glycerol-3-phosphate 3-phosphatidyltransferase, mitochondrial (PGS1, Q32NB8); Phosphatidylglycerophosphatase and protein-tyrosine phosphatase 1 (PTPMT1, Q8WUK0); Cardiolipin synthase (CRLS1, Q9UJA2); Glycerol-3-phosphate acyltransferase

Genes in the diagram:
GPAM

Metabolites:
CDP-DG(18:0/14:0); Coenzyme A; Cytidine monophosphate; Cytidine triphosphate; Dihydroxyacetone phosphate; Eicosadienoyl-CoA; Eicosapentaenoyl-CoA; Glycerol 3-phosphate; Hydrogen Ion; LysoPA(20:5(5Z,8Z,11Z,14Z,17Z)/0:0); NAD; NADH; PA(20:5(5Z,8Z,11Z,14Z,17Z)/20:2(11Z,14Z)); PG(16:0/16:0); Phosphate; Pyrophosphate; Water

References:
PMID 16678169, PMID 21173190, PMID 22409430, PMID 18238778